MacPyrAA_SEED_model (natJimenez/eukaryo_methods): superpathway of fatty acid biosynthesis II (plant)
Organism: an organism or community that the file does not name
12 reactions and 12 genes.
The model file names no subsystems; reactions are grouped by the subsystem or pathway that their identifiers have in BiGG, VMH, KEGG or MetaCyc, so a group may be only a fragment of its pathway.

1. (3R)-3-hydroxypalmitoyl-[acyl-carrier protein] hydro-lyase (hexadec-2-enoyl-[acyl-carrier protein]-forming) (rxn18937_d0), EC 4.2.1.61
   O-(S-3R-hydroxyhexadecanoylpantetheine-4'-phosphoryl)-L-serine residue <-> H2O + H+ + (2E)-Hexadecenoyl-[acp]  (stroma_0)
   Genes: 8858367.g21820.t1 or 9424134.fgenesh2_kg.5__392__TRINITY_DN52769_c0_g1_i4

2. trans hexadecenoyl acp reductase d0 (rxn08392_d0), EC 1.3.1.9
   NADH + H+ + (2E)-Hexadecenoyl-[acp] <-> NAD + Palmitoyl-ACP  (stroma_0)
   Genes: 9703289.fgenesh2_kg.28__7714__Contig1370 or 8863817.g10684.t1

3. fatty-acyl-ACP hydrolase (rxn08436_d0), EC 3.1.2.14
   H2O + Palmitoyl-ACP <-> Palmitate + ACP  (stroma_0)
   Genes: 8861519.g18662.t1

4. 3-oxo-palmitoyl-[acyl-carrier protein] synthase (rxn25647_d0), EC 2.3.1.41
   Malonyl-acyl-carrierprotein- + Myristoyl-ACP <-> CO2 + 3-oxohexadecanoyl-acp + ACP  (stroma_0)
   Genes: 9810672.estExt_fgenesh2_pm.C_280214 or 9746264.fgenesh2_kg.34__3871__TRINITY_DN3240_c0_g1_i1 or 9819297.estExt_fgenesh2_pg.C_140228 or 8871306.g17093.t1

5. 3-oxo-palmitoyl-[acyl-carrier protein] reductase (rxn25649_d0), EC 1.1.1.100
   NADP + O-(S-3R-hydroxyhexadecanoylpantetheine-4'-phosphoryl)-L-serine residue <-> NADPH + H+ + 3-oxohexadecanoyl-acp  (stroma_0)
   Genes: 8863059.g342.t1 or 9389365.fgenesh2_kg.3__1269__TRINITY_DN33180_c0_g1_i4

6. 3-oxo-stearoyl-[acyl-carrier protein] synthase (rxn25716_d0), EC 2.3.1.41
   2 H+ + Malonyl-CoA + Palmitoyl-ACP <-> CoA + CO2 + 3-Oxostearoyl-[acp]  (stroma_0)
   Genes: (9819297.estExt_fgenesh2_pg.C_140228 or 8871306.g17093.t1 or 9810672.estExt_fgenesh2_pm.C_280214 or 9746264.fgenesh2_kg.34__3871__TRINITY_DN3240_c0_g1_i1) or 9398689.fgenesh2_kg.3__10593__TRINITY_DN3694_c0_g3_i6

7. beta hydroxydecanoyl thioester dehydrase d0 (rxn19686_d0), EC 4.2.1.60
   (R)-3-Hydroxydecanoyl-[acyl-carrier protein] <-> H2O + O-(S-2E-decenoylpantetheine-4'-phosphoryl)-L-serine residue  (stroma_0)
   Genes: 9424134.fgenesh2_kg.5__392__TRINITY_DN52769_c0_g1_i4 or 8858367.g21820.t1

8. trans-delta2-decenoyl-[acp]-reductase (rxn25747_d0), EC 1.3.1.9
   NAD + Decanoyl-ACP <-> NADH + H+ + O-(S-2E-decenoylpantetheine-4'-phosphoryl)-L-serine residue  (stroma_0)
   Genes: 9703289.fgenesh2_kg.28__7714__Contig1370 or 8863817.g10684.t1

9. acetoacetyl-[acyl-carrier protein] reductase (rxn25637_d0), EC 1.1.1.100
   NADPH + H+ + Acetoacetyl-ACP <-> NADP + Beta-3-hydroxybutyryl-ACPs  (stroma_0)
   Genes: 8863059.g342.t1 or 9389365.fgenesh2_kg.3__1269__TRINITY_DN33180_c0_g1_i4

10. 3-oxo-octanoyl-[acyl-carrier protein] reductase (rxn25641_d0), EC 1.1.1.100
   NADP + 3-Hydroxy-octanoyl-ACPs <-> NADPH + H+ + 3-oxooctanoyl-acp  (stroma_0)
   Genes: 9389365.fgenesh2_kg.3__1269__TRINITY_DN33180_c0_g1_i4 or 8863059.g342.t1

11. crotonyl-[acp] reductase (rxn25743_d0), EC 1.3.1.9
   NADH + H+ + Crotonyl-ACPs <-> NAD + Butyryl-ACP  (stroma_0)
   Genes: 9703289.fgenesh2_kg.28__7714__Contig1370 or 8863817.g10684.t1

12. trans tetradec 2 enoyl acp reductase d0 (rxn25750_d0), EC 1.3.1.9
   NAD + Myristoyl-ACP <-> NADH + 2 H+ + (2E)-Tetradecenoyl-[acp]  (stroma_0)
   Genes: 9703289.fgenesh2_kg.28__7714__Contig1370 or 8863817.g10684.t1